One subsystem of Path2Models BMID000000141788, a genome-scale metabolic model of Mycoplasma agalactiae: 3 reactions and 2 genes.
The model assigns no subsystems; reactions are grouped by the KEGG pathway of their KEGG reaction, so a group may be only a fragment of its pathway. Arrows are two-way because the pipeline did not curate directions.

1. L-cysteinylglycine dipeptidase, EC 3.4.11.1, 3.4.11.2, 3.4.11.23, 3.4.13.-, 3.4.13.18, 3.4.13.3
   H2O + L-cysteinylglycine <=> glycine + L-cysteine zwitterion  (intracellular)
   Genes: MAGa6540 or MAGa8010

2. R04951, EC 3.4.11.1, 3.4.11.2, 3.4.11.23, 3.4.13.-
   H2O + R-S-Cysteinylglycine <=> S-alkyl-L-cysteine + glycine  (intracellular)
   Genes: MAGa6540 or MAGa8010

3. D-glucose-6-phosphate:NADP+ 1-oxidoreductase, EC 1.1.1.49
   H(+) + 6-O-phosphono-D-glucono-1,5-lactone + NADPH <=> NADP(+) + beta-D-glucose 6-phosphate(2-)  (intracellular)

Genes: MAGa6540, MAGa8010

Subsystem: Glutathione metabolism